One subsystem of SRR9206125.asm1 (Gibbons-Lab/2021_microbiome_course_data), a genome-scale metabolic model of an organism or community that the file does not name: 3 reactions and 2 genes.
The model file names no subsystems; reactions are grouped by the subsystem or pathway that their identifiers have in BiGG, VMH, KEGG or MetaCyc, so a group may be only a fragment of its pathway.

1. Branched-chain-amino-acid transaminase
   (S)-3-Methyl-2-oxopentanoate + L-Glutamate <=> 2-Oxoglutarate + L-Isoleucine  (cytosol)
   Genes: k141_41_105

2. OIVD2E
   (S)-3-Methyl-2-oxopentanoate + CoA + 4 H+ + NAD+ => CO2 + 2-methylbutanoyl-CoA + NADH  (cytosol)

3. VOR2bE
   3-Methyl-2-oxobutanoate + CoA + Oxidized ferredoxin => CO2 + Reduced ferredoxin + H+ + Isobutyryl-CoA  (cytosol)
   Genes: k141_70_155

Genes: k141_41_105, k141_70_155

Subsystem: Stickland Reaction